One subsystem of Path2Models BMID000000140926, a genome-scale metabolic model of Geobacter metallireducens (strain GS-15 / ATCC 53774 / DSM 7210): 2 reactions and 2 genes.
The model assigns no subsystems; reactions are grouped by the KEGG pathway of their KEGG reaction, so a group may be only a fragment of its pathway. Arrows are two-way because the pipeline did not curate directions.

reaction | equation | compartment | EC | gene rule | PMID
Phosphonoacetate phosphonohydrolase | H2O + hydrogen phosphonatoacetate(2-) ⇌ H(+) + acetate + phosphate | intracellular | 3.11.1.2 | Gmet_0801 | -
alpha-D-Ribose-1,2-cyclic-phosphate-5-phosphate + H2O <=> D-Ribose 1,5-bisphosphate | kegg_C20440 + H2O ⇌ alpha-D-ribose 1,5-bisphosphate | intracellular | 3.1.4.55 | Gmet_0765 | -

Subsystem: Phosphonate and phosphinate metabolism